Exchange and demand reactions in Helicobacter pylori 26695
Subsystem of Helicobacter pylori 26695_GCF_000307795.1.seed (wupeng1998/PEAR), a genome-scale metabolic model of Helicobacter pylori 26695. It holds 59 reactions.

Boundary reactions, extracellular, both ways: H+; Na+; Cu2+; Ni2+; Phosphate; D-Glucose; Fe2+; fe3; Co2+; Mg; Sulfate; K+; H2O; O2; Mn2+; Zn2+; Ca2+; Cl-.
Boundary reactions, extracellular, leaves the system: Fumarate; Urea; Succinate; L-methionine R-oxide; Glycine; PPi; L-Proline; Nitrite; L-Glutamate; L-Leucine; Cys-Gly; L-Methionine; Deoxycytidine; L-Isoleucine; L-Serine; D-Methionine; L-Aspartate; Gly-Cys; XAN; D-Alanine; Galactose; Acetoacetate; Butyrate; L-Lactate; BET; L-Methionine S-oxide; 2-Oxoglutarate; L-Valine; Uracil; L-Malate; L-Lysine; Ala-Ala; Methanol; CO2; Enterobactin; Fe-enterochlin; 2-Oxobutyrate.
Boundary reactions, cytosol, leaves the system: S-Adenosyl-4-methylthio-2-oxobutanoate; Biomass; 5'-Deoxyadenosine.
Boundary reactions, extracellular, enters the system: 5'-Deoxyadenosine.